One subsystem of KBase model GCF_002215215.1, a genome-scale metabolic model of Granulosicoccus antarcticus IMCC3135: 60 reactions and 75 genes.
The model file names no subsystems; reactions are grouped by the subsystem or pathway that their identifiers have in BiGG, VMH, KEGG or MetaCyc, so a group may be only a fragment of its pathway.

1. guanosine-3',5'-bis(diphosphate) 3'-diphosphohydrolase, EC 3.1.7.2
   H2O + Guanosine 3',5'-bis(diphosphate) => PPi + GDP  (cytosol)
   Genes: IMCC3135_RS32705

2. (S)-ureidoglycolate amidohydrolase (decarboxylating), EC 3.5.1.116, 3.5.3.19
   H2O + 2 H+ + Ureidoglycolate => CO2 + 2 NH3 + Glyoxalate  (cytosol)
   Genes: IMCC3135_RS12255

3. ATP:AMP phosphotransferase, EC 2.7.4.3
   ATP + AMP + H+ <=> 2 ADP  (cytosol)
   Genes: IMCC3135_RS29265

4. AMP phosphoribohydrolase, EC 3.2.2.4
   H2O + AMP <=> ribose-5-phosphate + Adenine  (cytosol)
   Genes: IMCC3135_RS07905

5. Adenine aminohydrolase, EC 3.5.4.2
   H2O + H+ + Adenine => NH3 + HYXN  (cytosol)
   Genes: IMCC3135_RS05675 and IMCC3135_RS20205

6. IMP:diphosphate phospho-D-ribosyltransferase, EC 2.4.2.8
   PRPP + HYXN => PPi + H+ + IMP  (cytosol)
   Genes: IMCC3135_RS25395 and IMCC3135_RS08020 and IMCC3135_RS08025

7. IMP:L-aspartate ligase (GDP-forming), EC 6.3.4.4
   GTP + L-Aspartate + IMP => Phosphate + GDP + 2 H+ + Adenylosuccinate  (cytosol)
   Genes: IMCC3135_RS24765

8. N6-(1,2-dicarboxyethyl)AMP AMP-lyase (fumarate-forming), EC 4.3.2.2
   Adenylosuccinate <=> AMP + Fumarate  (cytosol)
   Genes: IMCC3135_RS24395

9. 1-(5'-Phosphoribosyl)-5-amino-4-(N-succinocarboxamide)-imidazole AMP-lyase, EC 4.3.2.2
   SAICAR <=> H+ + Fumarate + AICAR  (cytosol)
   Genes: IMCC3135_RS24395

10. 10-Formyltetrahydrofolate:5'-phosphoribosyl-5-amino-4-imidazolecarboxamide formyltransferase, EC 2.1.2.3
   10-Formyltetrahydrofolate + AICAR <=> Tetrahydrofolate + FAICAR  (cytosol)
   Genes: IMCC3135_RS06515

11. 10-Formyltetrahydrofolate:5'-phosphoribosylglycinamide formyltransferase, EC 2.1.2.2
   10-Formyltetrahydrofolate + GAR <=> H+ + Tetrahydrofolate + N-Formyl-GAR  (cytosol)
   Genes: IMCC3135_RS29860

12. 5'-Phosphoribosylformylglycinamide:L-glutamine amido-ligase (ADP-forming), EC 6.3.5.3
   H2O + ATP + L-Glutamine + N-Formyl-GAR => ADP + Phosphate + L-Glutamate + H+ + 5'-Phosphoribosylformylglycinamidine  (cytosol)
   Genes: IMCC3135_RS23840

13. 2-(Formamido)-N1-(5-phosphoribosyl)acetamidine cyclo-ligase (ADP-forming), EC 6.3.3.1
   ATP + 5'-Phosphoribosylformylglycinamidine <=> ADP + Phosphate + H+ + AIR  (cytosol)
   Genes: IMCC3135_RS29855

14. IMP 1,2-hydrolase (decyclizing), EC 2.1.2.3, 3.5.4.10
   H2O + IMP <=> FAICAR  (cytosol)
   Genes: IMCC3135_RS06515

15. Inosine 5'-monophosphate phosphohydrolase, EC 3.1.3.5, 3.1.3.99
   H2O + IMP => Phosphate + Inosine  (cytosol)
   Genes: IMCC3135_RS21085

16. Inosine ribohydrolase, EC 3.2.2.1, 3.2.2.2, 3.2.2.8
   H2O + Inosine <=> D-Ribose + HYXN  (cytosol)
   Genes: IMCC3135_RS31105 and IMCC3135_RS26700 and IMCC3135_RS09160

17. Adenosine ribohydrolase, EC 3.2.2.1, 3.2.2.7, 3.2.2.8
   H2O + Adenosine <=> D-Ribose + Adenine  (cytosol)
   Genes: IMCC3135_RS31105 and IMCC3135_RS26700 and IMCC3135_RS09160

18. Xanthosine ribohydrolase, EC 3.2.2.1, 3.2.2.8
   H2O + Xanthosine <=> D-Ribose + XAN  (cytosol)
   Genes: IMCC3135_RS31105 and IMCC3135_RS26700 and IMCC3135_RS09160

19. Guanosine ribohydrolase, EC 3.2.2.1, 3.2.2.8
   H2O + Guanosine <=> D-Ribose + Guanine  (cytosol)
   Genes: IMCC3135_RS31105 and IMCC3135_RS26700 and IMCC3135_RS09160

20. GMP:diphosphate 5-phospho-alpha-D-ribosyltransferase, EC 2.4.2.22, 2.4.2.7, 2.4.2.8
   PRPP + Guanine => PPi + H+ + GMP  (cytosol)
   Genes: IMCC3135_RS25395 and IMCC3135_RS08020 and IMCC3135_RS08025

21. Guanosine 5'-monophosphate phosphohydrolase, EC 3.1.3.5
   H2O + GMP => Phosphate + Guanosine  (cytosol)
   Genes: IMCC3135_RS21085

22. ATP:GMP phosphotransferase, EC 2.7.4.8
   ATP + H+ + GMP <=> ADP + GDP  (cytosol)
   Genes: IMCC3135_RS32715

23. Guanine aminohydrolase, EC 3.5.4.3
   H2O + H+ + Guanine => NH3 + XAN  (cytosol)
   Genes: IMCC3135_RS33330 and IMCC3135_RS04885

24. hypoxanthine:NAD+ oxidoreductase, EC 1.17.1.4
   H2O + NAD + HYXN <=> NADH + H+ + XAN  (cytosol)
   Genes: IMCC3135_RS31240 or (IMCC3135_RS04895 and IMCC3135_RS02030) or (IMCC3135_RS06215 and IMCC3135_RS02020 and IMCC3135_RS04900) or (IMCC3135_RS02025 and IMCC3135_RS04900)

25. xanthine:NAD+ oxidoreductase, EC 1.1.1.204, 1.17.1.4
   H2O + NAD + XAN => NADH + H+ + Urate  (cytosol)
   Genes: IMCC3135_RS31240 or (IMCC3135_RS06215 and IMCC3135_RS02025 and IMCC3135_RS02030 and IMCC3135_RS04895 and IMCC3135_RS04900 and IMCC3135_RS02020)

26. XMP:pyrophosphate phosphoribosyltransferase, EC 2.4.2.22, 2.4.2.8
   PRPP + XAN => PPi + H+ + XMP  (cytosol)
   Genes: IMCC3135_RS25395 and IMCC3135_RS08020 and IMCC3135_RS08025

27. Xanthosine-5'-phosphate:L-glutamine amido-ligase (AMP-forming), EC 6.3.5.2
   H2O + ATP + L-Glutamine + XMP => PPi + AMP + L-Glutamate + 3 H+ + GMP  (cytosol)
   Genes: IMCC3135_RS06155 and IMCC3135_RS25925

28. Xanthosine 5'-phosphate phosphohydrolase, EC 3.1.3.5
   H2O + XMP => Phosphate + Xanthosine  (cytosol)
   Genes: IMCC3135_RS21085

29. IMP:NAD+ oxidoreductase, EC 1.1.1.205
   H2O + NAD + IMP <=> NADH + H+ + XMP  (cytosol)
   Genes: IMCC3135_RS28615 and IMCC3135_RS25930

30. AMP:diphosphate phospho-D-ribosyltransferase, EC 2.4.2.7, 2.4.2.8
   PRPP + Adenine => PPi + AMP + H+  (cytosol)
   Genes: IMCC3135_RS24890

31. 1-(5-Phospho-D-ribosyl)-5-amino-4-imidazolecarboxylate carboxy-lyase, EC 4.1.1.21
   H+ + 5'-Phosphoribosyl-4-carboxy-5-aminoimidazole => CO2 + AIR  (cytosol)
   Genes: (IMCC3135_RS07380 and IMCC3135_RS07385) or IMCC3135_RS07385 or IMCC3135_RS07380

32. (S)-Ureidoglycolate:NADP+ oxidoreductase, EC 1.1.1.154
   NADP + Ureidoglycolate <=> NADPH + H+ + Oxalurate  (cytosol)
   Genes: IMCC3135_RS29950 and IMCC3135_RS02435

33. (S)-Ureidoglycolate:NAD+ oxidoreductase, EC 1.1.1.154, 1.1.1.350
   NAD + Ureidoglycolate <=> NADH + H+ + Oxalurate  (cytosol)
   Genes: IMCC3135_RS29950 and IMCC3135_RS02435

34. rxn04457
   5-Hydroxy-2-oxo-4-ureido-2,5-dihydro-1H-imidazole-5-carboxylate => CO2 + (R)-Allantoin  (cytosol)

35. 5-phosphoribosylamine:diphosphate phospho-alpha-D-ribosyltransferase (glutamate-amidating), EC 2.4.2.14
   H2O + L-Glutamine + PRPP => PPi + L-Glutamate + H+ + 5-Phosphoribosylamine  (cytosol)
   Genes: IMCC3135_RS26080

36. 5-Phospho-D-ribosylamine:glycine ligase (ADP-forming), EC 6.3.4.13
   ATP + Glycine + 5-Phosphoribosylamine => ADP + Phosphate + H+ + GAR  (cytosol)
   Genes: IMCC3135_RS06810

37. ATP:GDP phosphotransferase, EC 2.7.4.6
   ATP + GDP <=> ADP + GTP  (cytosol)
   Genes: IMCC3135_RS23780

38. Adenosine 5'-monophosphate phosphohydrolase, EC 3.1.3.5
   H2O + AMP => Phosphate + Adenosine  (cytosol)
   Genes: IMCC3135_RS21085

39. P1,P4-bis(5'-adenosyl)-tetraphosphate nucleotidebisphosphohydrolase, EC 3.6.1.41
   H2O + AppppA => 2 ADP  (cytosol)
   Genes: IMCC3135_RS10340

40. 1-(5-Phosphoribosyl)-5-amino-4-carboxyimidazole:L-aspartate ligase (ADP-forming), EC 6.3.2.6
   ATP + L-Aspartate + 5'-Phosphoribosyl-4-carboxy-5-aminoimidazole => ADP + Phosphate + H+ + SAICAR  (cytosol)
   Genes: IMCC3135_RS07375

41. ATP:IDP phosphotransferase, EC 2.7.4.6
   ATP + IDP <=> ADP + ITP  (cytosol)
   Genes: IMCC3135_RS23780

42. ADPribose ribophosphohydrolase, EC 3.6.1.-, 3.6.1.13, 3.6.1.21
   H2O + ADPribose => AMP + 2 H+ + ribose-5-phosphate  (cytosol)
   Genes: IMCC3135_RS22850 and IMCC3135_RS30690

43. 2'-Deoxyadenosine 5'-diphosphate:oxidized-thioredoxin 2'-oxidoreductase, EC 1.17.4.1
   ADP + trdrd => H2O + dADP + trdox  (cytosol)
   Genes: IMCC3135_RS33400 and IMCC3135_RS33390 and IMCC3135_RS33395

44. ATP:dAMP phosphotransferase, EC 2.7.4.11, 2.7.4.3
   ATP + H+ + dAMP <=> ADP + dADP  (cytosol)
   Genes: IMCC3135_RS29265

45. ATP:dADP phosphotransferase, EC 2.7.4.6
   ATP + dADP <=> ADP + dATP  (cytosol)
   Genes: IMCC3135_RS23780

46. ATP:sulfate adenylyltransferase, EC 2.7.7.4
   ATP + Sulfate <=> PPi + APS  (cytosol)
   Genes: IMCC3135_RS10085 or IMCC3135_RS10080

47. ATP:adenylylsulfate 3'-phosphotransferase, EC 2.7.1.25
   ATP + APS <=> ADP + 3-phosphoadenylylsulfate + H+  (cytosol)
   Genes: IMCC3135_RS10080

48. ATP:GTP 3'-diphosphotransferase, EC 2.7.6.5
   ATP + GTP <=> AMP + 2 H+ + Guanosine 5'-triphosphate,3'-diphosphate  (cytosol)
   Genes: IMCC3135_RS26250 or IMCC3135_RS32705

49. ATP diphosphate-lyase (cyclizing; 3',5'-cyclic-AMP-forming), EC 4.6.1.1
   ATP => PPi + H+ + cAMP  (cytosol)
   Genes: (IMCC3135_RS24590 and IMCC3135_RS16485 and IMCC3135_RS22960 and IMCC3135_RS28090 and IMCC3135_RS03415 and IMCC3135_RS06610 and IMCC3135_RS28330 and IMCC3135_RS20695 and IMCC3135_RS29330 and IMCC3135_RS18405 and IMCC3135_RS17610 and IMCC3135_RS26515 and IMCC3135_RS25020 and IMCC3135_RS17455) or (IMCC3135_RS16485 and IMCC3135_RS24590 and IMCC3135_RS22960 and IMCC3135_RS28090 and IMCC3135_RS03415 and IMCC3135_RS06610 and IMCC3135_RS28330 and IMCC3135_RS18405 and IMCC3135_RS29330 and IMCC3135_RS20695 and IMCC3135_RS17610 and IMCC3135_RS26515 and IMCC3135_RS25020 and IMCC3135_RS17455)

50. Urea amidohydrolase, EC 3.5.1.5
   H2O + 2 H+ + Urea => CO2 + 2 NH3  (cytosol)
   Genes: (IMCC3135_RS11890 and IMCC3135_RS11880 and IMCC3135_RS11885) or (IMCC3135_RS11870 and IMCC3135_RS11865 and IMCC3135_RS11895 and IMCC3135_RS11875)

51. 2',3'-Cyclic AMP 3'-nucleotidohydrolase, EC 3.1.4.16
   H2O + 2',3'-Cyclic AMP => H+ + 3'-AMP  (cytosol)
   Genes: IMCC3135_RS21005

52. 2',3'-Cyclic GMP 3'-nucleotidohydrolase, EC 3.1.4.16
   H2O + 2',3'-Cyclic GMP => H+ + Gp  (cytosol)
   Genes: IMCC3135_RS21005

53. 2'-Deoxyguanosine 5'-diphosphate:oxidized-thioredoxin 2'-oxidoreductase, EC 1.17.4.1
   GDP + trdrd => H2O + dGDP + trdox  (cytosol)
   Genes: IMCC3135_RS33400 and IMCC3135_RS33390 and IMCC3135_RS33395

54. ATP:(d)GMP phosphotransferase, EC 2.7.4.12, 2.7.4.8
   ATP + H+ + dGMP <=> ADP + dGDP  (cytosol)
   Genes: IMCC3135_RS32715

55. ATP:dGDP phosphotransferase, EC 2.7.4.6
   ATP + dGDP <=> ADP + dGTP  (cytosol)
   Genes: IMCC3135_RS23780

56. ATP:carbamate phosphotransferase, EC 2.7.2.2
   ATP + CO2 + NH3 <=> ADP + 2 H+ + Carbamoylphosphate  (cytosol)
   Genes: IMCC3135_RS10735

57. 2'-Deoxyguanosine 5'-monophosphate phosphohydrolase, EC 3.1.3.5
   H2O + dGMP => Phosphate + Deoxyguanosine  (cytosol)
   Genes: IMCC3135_RS21085

58. ATP:deoxyguanosine 5'-phosphotransferase, EC 2.7.1.113
   ATP + Deoxyguanosine <=> ADP + H+ + dGMP  (cytosol)
   Genes: IMCC3135_RS29340

59. ATP:deoxyadenosine 5'-phosphotransferase, EC 2.7.1.76
   ATP + Deoxyadenosine <=> ADP + H+ + dAMP  (cytosol)
   Genes: IMCC3135_RS29340

60. 2'-Deoxyadenosine 5'-monophosphate phosphohydrolase, EC 3.1.3.5
   H2O + dAMP => Phosphate + Deoxyadenosine  (cytosol)
   Genes: IMCC3135_RS21085

Genes: IMCC3135_RS25395, IMCC3135_RS08020, IMCC3135_RS08025, IMCC3135_RS24395, IMCC3135_RS31240, IMCC3135_RS04895, IMCC3135_RS02030, IMCC3135_RS06215, IMCC3135_RS02020, IMCC3135_RS04900, IMCC3135_RS02025, IMCC3135_RS10080, IMCC3135_RS32705, IMCC3135_RS12255, IMCC3135_RS29265, IMCC3135_RS05675, IMCC3135_RS20205, IMCC3135_RS21085, IMCC3135_RS07905, IMCC3135_RS07380, IMCC3135_RS07385, IMCC3135_RS06155, IMCC3135_RS25925, IMCC3135_RS29950, IMCC3135_RS02435, IMCC3135_RS29340, IMCC3135_RS31105, IMCC3135_RS26700, IMCC3135_RS09160, IMCC3135_RS24890, IMCC3135_RS26080, IMCC3135_RS23780, IMCC3135_RS24765, IMCC3135_RS10340, IMCC3135_RS32715, IMCC3135_RS07375, IMCC3135_RS06515, IMCC3135_RS22850, IMCC3135_RS30690, IMCC3135_RS06810, IMCC3135_RS33400, IMCC3135_RS33390, IMCC3135_RS33395, IMCC3135_RS10085, IMCC3135_RS26250, IMCC3135_RS24590, IMCC3135_RS16485, IMCC3135_RS22960, IMCC3135_RS28090, IMCC3135_RS03415, IMCC3135_RS06610, IMCC3135_RS28330, IMCC3135_RS20695, IMCC3135_RS29330, IMCC3135_RS18405, IMCC3135_RS17610, IMCC3135_RS26515, IMCC3135_RS25020, IMCC3135_RS17455, IMCC3135_RS11890, IMCC3135_RS11880, IMCC3135_RS11885, IMCC3135_RS11870, IMCC3135_RS11865, IMCC3135_RS11895, IMCC3135_RS11875, IMCC3135_RS29855, IMCC3135_RS21005, IMCC3135_RS28615, IMCC3135_RS25930, IMCC3135_RS23840, IMCC3135_RS10735, IMCC3135_RS33330, IMCC3135_RS04885, IMCC3135_RS29860

Subsystem: Purine metabolism